EMBL GEMs Bacteroides pyogenes JCM 10003: Transport, extracellular
Organism: Bacteroides pyogenes JCM 10003
40 reactions and 12 genes.
The model file names no subsystems; reactions are grouped by the subsystem or pathway that their identifiers have in BiGG, VMH, KEGG or MetaCyc, so a group may be only a fragment of its pathway.

1. Acetaldehyde reversible transport
   Acetaldehyde [extracellular space] <=> Acetaldehyde [cytosol]
   Genes: none (spontaneous)

2. Adenine transport in via proton symport
   Adenine [extracellular space] + H+ [extracellular space] => Adenine [cytosol] + H+ [cytosol]
   Genes: WP_021645033.1

3. Alpha ketoglutaratemalate transporter
   2-Oxoglutarate [cytosol] + L-Malate [extracellular space] <=> L-Malate [cytosol] + 2-Oxoglutarate [extracellular space]

4. D arabinose reversible transport
   D Arabinose [extracellular space] <=> D Arabinose [cytosol]

5. L arganine reversible transport via proton symport
   L-Arginine [extracellular space] + H+ [extracellular space] => L-Arginine [cytosol] + H+ [cytosol]

6. Choline transport via proton symport
   Choline [extracellular space] + H+ [extracellular space] <=> Choline [cytosol] + H+ [cytosol]

7. CO2 transporter via diffusion
   CO2 [extracellular space] <=> CO2 [cytosol]
   Genes: none (spontaneous)

8. Deoxyadenosine transport in via proton symport
   Deoxyadenosine [extracellular space] + H+ [extracellular space] => Deoxyadenosine [cytosol] + H+ [cytosol]
   Genes: WP_021646580.1

9. M-diaminopimelic acid ABC transport
   ATP [cytosol] + H2O [cytosol] + Meso-2,6-Diaminoheptanedioate [extracellular space] => Meso-2,6-Diaminoheptanedioate [cytosol] + ADP [cytosol] + H+ [cytosol] + Phosphate [cytosol]

10. Deoxycytidine transport in via proton symport
   Deoxycytidine [extracellular space] + H+ [extracellular space] => Deoxycytidine [cytosol] + H+ [cytosol]
   Genes: WP_021646580.1

11. Deoxyguanosine transport in via proton symport
   Deoxyguanosine [extracellular space] + H+ [extracellular space] => Deoxyguanosine [cytosol] + H+ [cytosol]
   Genes: WP_021646580.1

12. Deoxyinosine transport in via proton symport
   Deoxyinosine [extracellular space] + H+ [extracellular space] => Deoxyinosine [cytosol] + H+ [cytosol]
   Genes: WP_021646580.1

13. Deoxyuridine transport in via proton symport
   Deoxyuridine [extracellular space] + H+ [extracellular space] => Deoxyuridine [cytosol] + H+ [cytosol]
   Genes: WP_021646580.1

14. Ethanolamine transport via diffusion  extracellular
   Ethanolamine [extracellular space] <=> Ethanolamine [cytosol]

15. Ethanol reversible transport
   Ethanol [extracellular space] <=> Ethanol [cytosol]

16. L-fucose transport via proton symport
   L-Fucose [extracellular space] + H+ [extracellular space] <=> L-Fucose [cytosol] + H+ [cytosol]
   Genes: WP_021644537.1

17. D-glucose transport in via proton symport
   D-Glucose [extracellular space] + H+ [extracellular space] => D-Glucose [cytosol] + H+ [cytosol]
   Genes: ACZ48H_RS02955

18. Glycolate transport via proton symport, reversible
   Glycolate [extracellular space] + H+ [extracellular space] <=> Glycolate [cytosol] + H+ [cytosol]

19. Guanosine transport in via proton symport
   Guanosine [extracellular space] + H+ [extracellular space] => Guanosine [cytosol] + H+ [cytosol]
   Genes: WP_021646580.1

20. Guanine reversible transport via proton symport
   Guanine [extracellular space] + H+ [extracellular space] => Guanine [cytosol] + H+ [cytosol]
   Genes: WP_021645033.1 or WP_034542979.1

21. H2O transport via diffusion
   H2O [extracellular space] <=> H2O [cytosol]
   Genes: WP_021646240.1 (can also be spontaneous)

22. H2St
   Hydrogen sulfide [extracellular space] <=> Hydrogen sulfide [cytosol]
   Genes: none (spontaneous)

23. Hypoxanthine reversible transport via proton symport
   H+ [extracellular space] + Hypoxanthine [extracellular space] => H+ [cytosol] + Hypoxanthine [cytosol]
   Genes: WP_034542979.1

24. L-idonate transport via proton symport, reversible, EC 3.6.3
   H+ [extracellular space] + L-Idonate [extracellular space] <=> H+ [cytosol] + L-Idonate [cytosol]
   Genes: WP_021645620.1

25. Potassium reversible transport  via proton symport
   H+ [extracellular space] + Potassium [extracellular space] => H+ [cytosol] + Potassium [cytosol]
   Genes: WP_021644353.1 or WP_034543288.1

26. Lactose transport via proton symport
   H+ [extracellular space] + Lactose [extracellular space] <=> H+ [cytosol] + Lactose [cytosol]

27. Melibiose transport in via symport
   H+ [extracellular space] + Melibiose [extracellular space] => H+ [cytosol] + Melibiose [cytosol]

28. Sodium proton antiporter  HNA is 11
   Sodium [cytosol] + H+ [extracellular space] => H+ [cytosol] + Sodium [extracellular space]
   Genes: nhaA

29. Ammonia reversible transport
   Ammonium [extracellular space] <=> Ammonium [cytosol]
   Genes: none (spontaneous)

30. NMN permease
   NMN [extracellular space] => NMN [cytosol]
   Genes: WP_034542944.1

31. NO transport (diffusion)
   Nitric oxide [extracellular space] <=> Nitric oxide [cytosol]

32. O2 transport  diffusion
   O2 [extracellular space] <=> O2 [cytosol]
   Genes: none (spontaneous)

33. Putrescine/ornithine antiporter
   Ornithine [cytosol] + Putrescine [extracellular space] <=> Putrescine [cytosol] + Ornithine [extracellular space]

34. Pyridoxine transport via diffusion
   Pyridoxine [extracellular space] <=> Pyridoxine [cytosol]

35. Pyruvate transport in via proton symport
   H+ [extracellular space] + Pyruvate [extracellular space] <=> H+ [cytosol] + Pyruvate [cytosol]

36. Spermidine transport out via proton antiport
   Spermidine [cytosol] + H+ [extracellular space] => H+ [cytosol] + Spermidine [extracellular space]

37. L-threonine  via sodium symport
   Sodium [extracellular space] + L-Threonine [extracellular space] => Sodium [cytosol] + L-Threonine [cytosol]

38. Uracil transport via facilated diffusion
   Uracil [extracellular space] <=> Uracil [cytosol]
   Genes: WP_034543732.1

39. Uridine transport in via proton symport
   H+ [extracellular space] + Uridine [extracellular space] => H+ [cytosol] + Uridine [cytosol]
   Genes: WP_021646580.1

40. Xanthosine transport in via proton symport
   H+ [extracellular space] + Xanthosine [extracellular space] <=> H+ [cytosol] + Xanthosine [cytosol]
   Genes: WP_021646580.1

Genes: WP_021645033.1, WP_021646580.1, WP_021644537.1, ACZ48H_RS02955, WP_034542979.1, WP_021646240.1, WP_021645620.1, WP_021644353.1, WP_034543288.1, nhaA, WP_034542944.1, WP_034543732.1